# Citrate Lyase Activation (PW508831)

Organism: Mesorhizobium loti MAFF303099
Category: Metabolic
Propagated by homology from PW002075

## Description
The citrate lyase activation starts with a 3-dephospho-CoA reacting with ATP and a hydrogen ion through a triphosphoribosyl-dephospho-CoA synthase resulting in a adenine and a 2'-(5'-triphospho-alpha-D-ribosyl)-3'-dephospho-CoA. The latter compound in turn reacts with with a citrate lyase acyl-carrier protein through a apo-citrate lyase phosphoribosyl-dephospho-CoA transferase resulting in the release of a pyrophosphate and a hydrogen ion and a holo citrate lyase acyl-carrier protein.This protein complex can either react with a hydrogen ion and a acetate resulting in the release of a water and an acetyl-holo citrate lyase acyl-carrier protein. The holo acyl-carrier protein creacts with an ATP and an acetate through a citrate lyase synthase resulting in the release of an AMP, a pyrophosphate and an acetyl-holo citrate lyase acyl-ccarrier protein. The holo citrate lyase acyl-carrier protein can also interact with an S-acetyl phosphopantethiene resulting in the release of a 4-phosphopantethiene and an acetyl-holo citrate lyase acyl-carrier protein.